SRR9206471.asm1 (Gibbons-Lab/2021_microbiome_course_data): Fatty acid synthesis
Organism: an organism or community that the file does not name
4 reactions and 6 genes.
The model file names no subsystems; reactions are grouped by the subsystem or pathway that their identifiers have in BiGG, VMH, KEGG or MetaCyc, so a group may be only a fragment of its pathway.

reaction | equation | compartment | EC | gene rule | PMID
Fatty acid biosynthesis (n-C14:1) | Dodecanoyl-ACP (n-C12:0ACP) + 2 H+ + Malonyl-[acyl-carrier protein] + Nicotinamide adenine dinucleotide phosphate - reduced → Acyl carrier protein + CO2 + H2O + Nicotinamide adenine dinucleotide phosphate + Cis-tetradec-7-enoyl-[acyl-carrier protein] (n-C14:1) | cytosol | - | (k141_105_25 and k141_133_25 and k141_37_87 and k141_52_1) or (k141_105_25 and k141_121_27 and k141_133_25 and k141_37_87 and k141_52_1) | -
B-ketoacyl synthetase (octadecanoate) | Acetyl-CoA + 23 H+ + 8 Malonyl CoA + 16 Nicotinamide adenine dinucleotide phosphate - reduced → 8 CO2 + 9 Coenzyme A + 7 H2O + 16 Nicotinamide adenine dinucleotide phosphate + Octadecanoate (n-C18:0) | cytosol | 2.3.1.41 | (k141_121_27 and k141_37_87 and k141_52_1 and k141_56_3) or (k141_105_25 and k141_121_27 and k141_37_87 and k141_52_1 and k141_56_3) | -
B-ketoacyl synthetase (n-C18:1) | Acetyl-CoA + 22 H+ + 8 Malonyl CoA + 15 Nicotinamide adenine dinucleotide phosphate - reduced → 8 CO2 + 9 Coenzyme A + 7 H2O + 15 Nicotinamide adenine dinucleotide phosphate + Octadecenoate (n-C18:1) | cytosol | - | (k141_121_27 and k141_37_87 and k141_52_1 and k141_56_3) or (k141_105_25 and k141_121_27 and k141_37_87 and k141_52_1 and k141_56_3) | -
B-ketoacyl synthetase (n-C16:1) | Acetyl-CoA + 19 H+ + 7 Malonyl CoA + 13 Nicotinamide adenine dinucleotide phosphate - reduced → 7 CO2 + 8 Coenzyme A + 6 H2O + Hexadecenoate (n-C16:1) + 13 Nicotinamide adenine dinucleotide phosphate | cytosol | - | (k141_121_27 and k141_37_87 and k141_52_1 and k141_56_3) or (k141_105_25 and k141_121_27 and k141_37_87 and k141_52_1 and k141_56_3) | -